One subsystem of Salmonella_typhimurium_LT2_SEED_model (yw595/SEED), a genome-scale metabolic model of Salmonella enterica subsp. enterica serovar Typhimurium str. LT2: 8 reactions and 8 genes.

- Chorismate -> Pyruvate + 4-Hydroxybenzoate in the cytosol. chorismate pyruvate-lyase (4-hydroxybenzoate-forming) (EC 4.1.3.40), encoded by peg.4071.
- 4-Hydroxybenzoate + Farnesylfarnesylgeraniol -> PPi + 3-Octaprenyl-4-hydroxybenzoate in the cytosol. Hydroxybenzoate octaprenyltransferase (EC 2.5.1.-), encoded by peg.4072.
- H+ + 3-Octaprenyl-4-hydroxybenzoate -> CO2 + 2-Octaprenylphenol in the cytosol. Octaprenyl-hydroxybenzoate decarboxylase (EC 4.1.1.-), encoded by peg.3837.
- NADPH + O2 + H+ + 2-Octaprenylphenol -> H2O + NADP + 2-Octaprenyl-6-hydroxyphenol in the cytosol. rxn03394 (EC 1.14.13.-), encoded by peg.3831.
- S-Adenosyl-L-methionine + 2-Octaprenyl-6-hydroxyphenol <-> S-Adenosyl-homocysteine + H+ + 2-Octaprenyl-6-methoxyphenol in the cytosol. 2-octaprenyl-6-hydroxyphenol methylase (EC 2.1.1.64), encoded by peg.2199.
- O2 + 2-Octaprenyl-6-methoxyphenol -> H2O + 2-Octaprenyl-6-methoxy-1,4-benzoquinone in the cytosol. 2-octaprenyl-6-methoxyphenol hydroxylase, encoded by peg.2950.
- S-Adenosyl-L-methionine + 2-Octaprenyl-6-methoxy-1,4-benzoquinone -> S-Adenosyl-homocysteine + H+ + 2-Octaprenyl-3-methyl-6-methoxy-1,4-benzoquinone in the cytosol. rxn03397 (EC 2.1.1.-), encoded by peg.3829.
- NADPH + O2 + 2-Octaprenyl-3-methyl-6-methoxy-1,4-benzoquinone -> H2O + NADP + 2-Octaprenyl-3-methyl-5-hydroxy-6-methoxy-1,4-benzoquinone in the cytosol. 2-Octaprenyl-3-methyl-6-methoxy-1,4-benzoquinone ,NADPH2:oxygen (EC 1.14.13.-), encoded by peg.2949.

Subsystem: Ubiquinone Biosynthesis